Glycerolipid metabolism in Ureaplasma parvum serovar 3 (strain ATCC 27815 / 27 / NCTC 11736)
Subsystem of Path2Models BMID000000140552, a genome-scale metabolic model of Ureaplasma parvum serovar 3 (strain ATCC 27815 / 27 / NCTC 11736). It holds 7 reactions and 8 genes.
The model assigns no subsystems; reactions are grouped by the KEGG pathway of their KEGG reaction, so a group may be only a fragment of its pathway. Arrows are two-way because the pipeline did not curate directions.

reaction | equation | compartment | EC | gene rule | PMID
triacylglycerol acylhydrolase | H2O + a triacylglycerol <=> H(+) + 1,2-diacyl-sn-glycerol + fatty acid anion | intracellular | 3.1.1.3, 3.1.1.34, 3.1.1.79 | UPA3_RS00115 or MetaCyc_GHAZ_21_MONOMER | -
1,2-diacyl-sn-glycerol acylhydrolase | H2O + 1,2-diacyl-sn-glycerol <=> H(+) + a monoacylglycerol + fatty acid anion | intracellular | 3.1.1.-, 3.1.1.3, 3.1.1.79 | UPA3_RS00115 | -
1-acylglycerol acylhydrolase | H2O + a monoacylglycerol <=> H(+) + fatty acid anion + alditol | intracellular | 3.1.1.23, 3.1.1.79 | - | -
acyl-CoA:1,2-diacyl-sn-glycerol O-acyltransferase | CoA + a triacylglycerol <=> acyl-CoA + 1,2-diacyl-sn-glycerol | intracellular | 2.3.1.20 | UPA3_RS00115 | -
acyl-CoA:1-acyl-sn-glycerol-3-phosphate 2-O-acyltransferase | a 1,2-diacylglycerol-3-phosphate + CoA <=> 1-acyl-sn-glycerol 3-phosphate + acyl-CoA | intracellular | 2.3.1.51 | UPA3_RS01810 or MetaCyc_GHAZ_363_MONOMER | -
acyl-CoA:sn-glycerol-3-phosphate 1-O-acyltransferase | CoA + 1-acyl-sn-glycerol 3-phosphate <=> acyl-CoA + sn-glycerol 3-phosphate(2-) | intracellular | 2.3.1.15 | plsX or plsY or MetaCyc_GHAZ_214_MONOMER | -
D-Glyceraldehyde:NAD+ oxidoreductase | H2O + D-glyceraldehyde + NAD(+) <=> 2 H(+) + NADH(2-) + D-glycerate | intracellular | 1.2.1.3 | MetaCyc_GHAZ_381_MONOMER | -